Miscellaneous in Escherichia coli KTE160
Subsystem of AGORA2 Escherichia coli KTE160, a genome-scale metabolic model of Escherichia coli KTE160, version 2.01. It holds 16 reactions and 27 genes.

1. ADP:alpha-D-aldose-1-phosphate adenylyltransferase
   ADP + beta-L-Aldose 1-phosphate ⇌ ADP-aldose + phosphate  (cytosol)
   Genes: WP_001090357.1

2. Amide hydrolase
   Amide + H2O ⇌ R total + Ammonium  (cytosol)
   Genes: WP_001298411.1 or WKE_RS02830

3. cyclic 2,3-diphosphoglycerate synthase
   2,3-bisphosphonato-D-glycerate(5-) + ATP + H+ ⇌ ADP + Cyclic 2,3-bisphospho-D-glycerate + phosphate  (cytosol)
   Genes: WP_001219237.1 or WKE_RS09430

4. D-Glyceraldehyde 3-phosphate phosphatase
   L-arginine + Glyceraldehyde 3-phosphate ⇌ H+ + L-N2-(2-Carboxyethyl)arginine + phosphate  (cytosol)
   Genes: WP_000357259.1 or WKE_RS06995

5. Carboxylic Acid Dissociation, EC 4.2.1.1
   CO2 + H2O ⇌ H+ + Bicarbonate  (cytosol)
   Genes: WKE_RS21780 or WP_000651600.1

6. Peptidylproline Cis-Trans-Isomerase, EC 5.2.1.8
   Peptidylproline-(Omega=0) ⇌ Peptidylproline-(Omega=180)  (cytosol)
   Genes: WP_000861334.1

7. Aminoacyl-tRNA Aminoacylhydrolase, EC 3.1.1.29
   N-Substituted-Aminoacyl-tRNA + H2O → N-Substituted-Amino-Acid + tRNA  (cytosol)
   Genes: WKE_RS03600

8. S-Adenosyl-L-Methionine:2- (3-Carboxy-3-Aminopropyl)-L-Histidine Methyltransferase, EC 2.1.1.98
   Peptide-2-[3-Carboxy-3-(Methylammonio)Propyl]-L-Histidine + S-Adenosyl-L-homocysteine + H+ ⇌ Peptide-2-(3-Carboxy-3-Aminopropyl)-L-Histidine + S-Adenosyl-L-methionine  (cytosol)
   Genes: WP_000068690.1

9. alcohol:NAD+ oxidoreductase
   2-Hydroxymethylnaphthalene + NAD+ ⇌ 2-Naphthaldehyde + H+ + NADH  (cytosol)
   Genes: WKE_RS04855 or WP_000234746.1 or WKE_RS03235 or WKE_RS19300 or WKE_RS01155 or WKE_RS16630 or WP_000737369.1 or WKE_RS20985 or WKE_RS15770

10. alcohol:NAD+ oxidoreductase
   1-Hydroxymethylnaphthalene + NAD+ ⇌ 1-Naphthaldehyde + H+ + NADH  (cytosol)
   Genes: WP_000737369.1 or WKE_RS15770 or WKE_RS20985 or WKE_RS19300 or WKE_RS03235 or WKE_RS04855 or WP_000234746.1 or WKE_RS16630 or WKE_RS01155

11. Orthophosphoric-monoester phosphohydrolase (alkaline optimum)
   H2O + Phosphate monoester ⇌ H+ + alcohol + phosphate  (cytosol)
   Genes: WP_000114254.1

12. NAD+:peptide-diphthamide N-(ADP-D-ribosyl)transferase
   NAD+ + Peptide diphthamide ⇌ H+ + Nicotinamide + Peptide N-(ADP-D-ribosyl)diphthamide  (cytosol)
   Genes: WP_000477811.1 or WKE_RS22500

13. primary_alcohol:NAD+ oxidoreductase
   Primary alcohol + NAD+ ⇌ Aldehyde + H+ + NADH  (cytosol)
   Genes: WKE_RS01155 or WKE_RS16630 or WKE_RS19300 or WKE_RS03235 or WKE_RS04855 or WP_000234746.1 or WKE_RS15770 or WKE_RS20985 or WP_000737369.1

14. [Acetyl-CoA carboxylase] phosphate phosphohydrolase
   [Acetyl-CoA carboxylase] phosphate + H2O ⇌ [Acetyl-CoA carboxylase] + H+ + phosphate  (cytosol)
   Genes: WP_000482901.1

15. Peroxidase (Multiple Substrates), EC 1.11.1.21, 1.11.1.6, 1.11.1.7
   Hydrogen peroxide + methanol → formaldehyde + 2 H2O  (cytosol)
   Genes: (WKE_RS02900 or WKE_RS14520) or WKE_RS02900

16. Secondary_alcohol:NAD+ oxidoreductase
   Secondary alcohol + NAD+ ⇌ H+ + Ketone + NADH  (cytosol)
   Genes: WKE_RS20985 or WKE_RS15770 or WP_000737369.1 or WKE_RS01155 or WKE_RS16630 or WKE_RS04855 or WP_000234746.1 or WKE_RS03235 or WKE_RS19300

Genes: WP_001090357.1, WP_001298411.1, WKE_RS02830, WP_001219237.1, WKE_RS09430, WP_000357259.1, WKE_RS06995, WKE_RS21780, WP_000651600.1, WP_000861334.1, WKE_RS03600, WP_000068690.1, WKE_RS04855, WP_000234746.1, WKE_RS03235, WKE_RS19300, WKE_RS01155, WKE_RS16630, WP_000737369.1, WKE_RS20985, WKE_RS15770, WP_000114254.1, WP_000477811.1, WKE_RS22500, WP_000482901.1, WKE_RS02900, WKE_RS14520